Cardiolipin Biosynthesis CL(i-12:0/a-25:0/18:2(9Z,11Z)/i-18:0) (SMP0050749, PW051657)

Organism: Homo sapiens
Category: Disease

Summary:
Cardiolipin (CL) is an important component of the inner mitochondrial membrane where it constitutes about 20% of the total lipid composition. It is essential for the optimal function of numerous enzymes that are involved in mitochondrial energy metabolism. (Wikipedia) Cardiolipin biosynthesis occurs mainly in the mitochondria, but there also exists an alternative synthesis route for CDP-diacylglycerol that takes place in the endoplasmic reticulum. This second route may supplement this pathway. All membrane-localized enzymes are coloured dark green in the image. First, dihydroxyacetone phosphate (or glycerone phosphate) from glycolysis is used by the cytosolic enzyme glycerol-3-phosphate dehydrogenase [NAD(+)] to synthesize sn-glycerol 3-phosphate. Second, the mitochondrial outer membrane enzyme glycerol-3-phosphate acyltransferase esterifies an acyl-group to the sn-1 position of sn-glycerol 3-phosphate to form 1-acyl-sn-glycerol 3-phosphate (lysophosphatidic acid or LPA). Third, the enzyme 1-acyl-sn-glycerol-3-phosphate acyltransferase converts LPA into phosphatidic acid (PA or 1,2-diacyl-sn-glycerol 3-phosphate) by esterifying an acyl-group to the sn-2 position of the glycerol backbone. PA is then transferred to the inner mitochondrial membrane to continue cardiolipin synthesis. Fourth, magnesium-dependent phosphatidate cytidylyltransferase catalyzes the conversion of PA into CDP-diacylglycerol. Fifth, CDP-diacylglycerol--glycerol-3-phosphate 3-phosphatidyltransferase synthesizes phosphatidylglycerophosphate (PGP). Sixth, phosphatidylglycerophosphatase and protein-tyrosine phosphatase dephosphorylates PGP to form phosphatidylglycerol (PG). Last, cardiolipin synthase catalyzes the synthesis of cardiolipin by transferring a phosphatidyl group from a second CDP-diacylglycerol to PG. It requires a divalent metal cation cofactor. Newly synthesized cardiolipins undergo remodeling, a process carried out by the enzyme tafazzin. A mutated tafazzin gene disrupts this post-synthetic remodeling and causes Barth syndrome (BTHS), an X-linked human disease (PMID: 16973164). BTHS patients seem to lack acyl specificity and consequently, many potential cardiolipin species can exist (PMID: 16226238).

Proteins:
Phosphatidate cytidylyltransferase 2 (CDS2, O95674); Cardiolipin synthase (CRLS1, Q9UJA2); CDP-diacylglycerol--glycerol-3-phosphate 3-phosphatidyltransferase, mitochondrial (PGS1, Q32NB8); Glycerol-3-phosphate acyltransferase 1, mitochondrial (GPAM, Q9HCL2); Glycerol-3-phosphate dehydrogenase [NAD(+)], cytoplasmic (GPD1, P21695); Phosphatidylglycerophosphatase and protein-tyrosine phosphatase 1 (PTPMT1, Q8WUK0); 1-acyl-sn-glycerol-3-phosphate acyltransferase epsilon (AGPAT5, Q9NUQ2)

Metabolites:
Anteisopentacosanoyl-CoA; CDP-DG(18:2(9Z,11Z)/i-18:0); CDP-DG(i-12:0/a-25:0); CL(i-12:0/a-25:0/18:2(9Z,11Z)/i-18:0); Coenzyme A; Cytidine monophosphate; Cytidine triphosphate; Dihydroxyacetone phosphate; Glycerol 3-phosphate; Hydrogen Ion; Isododecanoyl-CoA; LPA(i-12:0/0:0); NAD; NADH; PA(i-12:0/a-25:0); PG(i-12:0/a-25:0); PGP(i-12:0/a-25:0); Phosphate; Pyrophosphate; Water

Reactions and transport:
1. NADH + Dihydroxyacetone phosphate + Hydrogen Ion => NAD + Glycerol 3-phosphate; catalyst: Glycerol-3-phosphate dehydrogenase [NAD(+)], cytoplasmic (GPD1)
2. Isododecanoyl-CoA + Glycerol 3-phosphate => Coenzyme A + LPA(i-12:0/0:0); catalyst: Glycerol-3-phosphate acyltransferase 1, mitochondrial (GPAM)
3. LPA(i-12:0/0:0) + Anteisopentacosanoyl-CoA => Coenzyme A + PA(i-12:0/a-25:0); catalyst: 1-acyl-sn-glycerol-3-phosphate acyltransferase epsilon (AGPAT5)
4. PA(i-12:0/a-25:0) + Cytidine triphosphate => CDP-DG(i-12:0/a-25:0) + Pyrophosphate; catalyst: Phosphatidate cytidylyltransferase 2 (CDS2); EC 2.7.7.41
5. CDP-DG(i-12:0/a-25:0) + Glycerol 3-phosphate => Cytidine monophosphate + PGP(i-12:0/a-25:0); catalyst: CDP-diacylglycerol--glycerol-3-phosphate 3-phosphatidyltransferase, mitochondrial (PGS1); EC 2.7.8.5
6. Water + PGP(i-12:0/a-25:0) => PG(i-12:0/a-25:0) + Phosphate; catalyst: Phosphatidylglycerophosphatase and protein-tyrosine phosphatase 1 (PTPMT1)
7. PG(i-12:0/a-25:0) + CDP-DG(18:2(9Z,11Z)/i-18:0) => Cytidine monophosphate + CL(i-12:0/a-25:0/18:2(9Z,11Z)/i-18:0); catalyst: Cardiolipin synthase (CRLS1)

Linked pathways:
Glycolysis via Dihydroxyacetone phosphate

References:
PMID 16678169, PMID 21173190, PMID 22409430, PMID 18238778, PMID 16460752, PMID 24549054, PMID 7772607, PMID 14702039, PMID 17974005